AzL1_transposed_filled_constrained (YahyaFarooqi/AntiGEM): Membrane Lipid Metabolism
Organism: Bacillus subtilis subsp. subtilis str. 168
17 reactions and 10 genes.
The model file names no subsystems; reactions are grouped by the subsystem or pathway that their identifiers have in BiGG, VMH, KEGG or MetaCyc, so a group may be only a fragment of its pathway.

1. Acetyl-CoA C-acyltransferase (butanoyl-CoA) (r), EC 2.3.1.9, 2.3.1.16
   Acetyl-CoA + Butanoyl-CoA -> 3-Oxohexanoyl-CoA + CoA  (cytosol)
   Genes: fadA

2. 3-hydroxyacyl-CoA dehydrogenase (3-oxohexanoyl-CoA), EC 1.1.1.35, 1.1.1.211
   3-Oxohexanoyl-CoA + H+ + NADH -> (S)-3-Hydroxyhexanoyl-CoA + NAD+  (cytosol)
   Genes: fadN

3. 3-hydroxyacyl-CoA dehydratase (3-hydroxyhexanoyl-CoA), EC 4.2.1.17, 4.2.1.74
   (S)-3-Hydroxyhexanoyl-CoA -> H2O + Trans-Hex-2-enoyl-CoA  (cytosol)
   Genes: fadB or ldeF

4. Acetyl-CoA C-acyltransferase (hexanoyl-CoA) (r), EC 2.3.1.9
   Acetyl-CoA + Hexanoyl-CoA (n-C6:0CoA) -> 3-Oxooctanoyl-CoA + CoA  (cytosol)
   Genes: fadA

5. 3-hydroxyacyl-CoA dehydrogenase (3-oxooctanoyl-CoA), EC 1.1.1.35, 1.1.1.211
   3-Oxooctanoyl-CoA + H+ + NADH -> (S)-3-Hydroxyoctanoyl-CoA + NAD+  (cytosol)
   Genes: fadN

6. 3-hydroxyacyl-CoA dehydratase (3-hydroxyoctanoyl-CoA), EC 4.2.1.17, 4.2.1.74
   (S)-3-Hydroxyoctanoyl-CoA -> H2O + Trans-Oct-2-enoyl-CoA  (cytosol)
   Genes: ldeF or fadB

7. Acetyl-CoA C-acyltransferase (octanoyl-CoA) (r), EC 2.3.1.9, 2.3.1.16
   Acetyl-CoA + Octanoyl-CoA (n-C8:0CoA) -> 3-Oxodecanoyl-CoA + CoA  (cytosol)
   Genes: fadA

8. 3-hydroxyacyl-CoA dehydrogenase (3-oxodecanoyl-CoA), EC 1.1.1.35, 1.1.1.211
   3-Oxodecanoyl-CoA + H+ + NADH -> (S)-3-Hydroxydecanoyl-CoA + NAD+  (cytosol)
   Genes: fadN

9. 3-hydroxyacyl-CoA dehydratase (3-hydroxydecanoyl-CoA), EC 4.2.1.17, 4.2.1.74
   (S)-3-Hydroxydecanoyl-CoA -> Trans-Dec-2-enoyl-CoA + H2O  (cytosol)
   Genes: ldeF or fadB

10. Acetyl-CoA C-acyltransferase (tetradecanoyl-CoA) (r), EC 2.3.1.9, 2.3.1.16, 2.3.1.155
   Acetyl-CoA + Tetradecanoyl-CoA (n-C14:0CoA) -> 3-Oxohexadecanoyl-CoA + CoA  (cytosol)
   Genes: fadA

11. 3-hydroxyacyl-CoA dehydrogenase (3-oxohexadecanoyl-CoA), EC 1.1.1.35, 1.1.1.211
   3-Oxohexadecanoyl-CoA + H+ + NADH -> (S)-3-Hydroxyhexadecanoyl-CoA + NAD+  (cytosol)
   Genes: fadN

12. 3-hydroxyacyl-CoA dehydratase (3-hydroxyhexadecanoyl-CoA), EC 4.2.1.17, 4.2.1.74
   (S)-3-Hydroxyhexadecanoyl-CoA -> H2O + Trans-Hexadec-2-enoyl-CoA  (cytosol)
   Genes: ldeF or fadB

13. Acetyl-CoA C-acetyltransferase, EC 2.3.1.9
   2 Acetyl-CoA -> Acetoacetyl-CoA + CoA  (cytosol)
   Genes: mmgA

14. Acetyl-CoA carboxylase, EC 6.4.1.2
   Acetyl-CoA + ATP + Bicarbonate -> ADP + H+ + Malonyl CoA + Phosphate  (cytosol)
   Genes: accA and accD and accB and accC and birA

15. 3-hydroxyacyl-CoA dehydrogenase (3-oxododecanoyl-CoA), EC 1.1.1.35, 1.1.1.211
   3-Oxododecanoyl-CoA + H+ + NADH -> (S)-3-Hydroxydodecanoyl-CoA + NAD+  (cytosol)
   Genes: fadN

16. 3-hydroxyacyl-CoA dehydrogenase (3-oxotetradecanoyl-CoA), EC 1.1.1.35, 1.1.1.211
   3-Oxotetradecanoyl-CoA + H+ + NADH -> (S)-3-Hydroxytetradecanoyl-CoA + NAD+  (cytosol)
   Genes: fadN

17. 3-hydroxyacyl-CoA dehydratase (3-hydroxytetradecanoyl-CoA), EC 4.2.1.17, 4.2.1.74
   (S)-3-Hydroxytetradecanoyl-CoA -> H2O + Trans-Tetradec-2-enoyl-CoA  (cytosol)
   Genes: ldeF or fadB

Genes: fadA, mmgA, accA, accD, accB, accC, birA, fadN, fadB, ldeF